One subsystem of AA5 (Toepfer-Lab/C7-maize-syncom), a genome-scale metabolic model of an organism or community that the file does not name: 10 reactions and 5 genes.
The model file names no subsystems; reactions are grouped by the subsystem or pathway that their identifiers have in BiGG, VMH, KEGG or MetaCyc, so a group may be only a fragment of its pathway.

1. TNT nitroreductase 4 Hydroxylamino 2 6 dinitrotoluene
   H+ + 2 NADPH + 2 4 6 Trinitrotoluene => 4 Hydroxylamino 2 6 dinitrotoluene + H2O + 2 NADP+  (cytosol)
   Genes: WP_079242395.1 or WP_079242807.1

2. 2 4 6 dinitrotoluene meisenheimer dihydrideTNT derived hydroxylamines condensation
   4 Hydroxylamino 2 6 dinitrotoluene + 2 4 6 trinitrotoluene Meisenheimer dihydride complex => N N bis 3 5 dinitrotolyl amine + H2O + Nitrite  (cytosol)
   Genes: none (spontaneous)

3. N N bis 3 5 dinitrotolyl  amine extrusion pump
   N N bis 3 5 dinitrotolyl amine [cytosol] + H+ [periplasm] => N N bis 3 5 dinitrotolyl amine [extracellular space] + H+ [cytosol]
   Genes: WP_079240834.1 and WP_079243098.1

4. TNT nitroreductase 4 Hydroxylamino 2 6 dinitrotoluene
   H+ + 2 NADH + 2 4 6 Trinitrotoluene => 4 Hydroxylamino 2 6 dinitrotoluene + H2O + 2 NAD+  (cytosol)
   Genes: WP_079241094.1

5. TNT nitroreductase 2 Hydroxylamino 4 6 dinitrotoluene
   H+ + 2 NADPH + 2 4 6 Trinitrotoluene => 2 Hydroxylamino 4 6 dinitrotoluene + H2O + 2 NADP+  (cytosol)
   Genes: WP_079242395.1 or WP_079242807.1

6. 2 4 6 dinitrotoluene meisenheimer dihydrideTNT derived hydroxylamines condensation
   2 Hydroxylamino 4 6 dinitrotoluene + 2 4 6 trinitrotoluene Meisenheimer dihydride complex => N 2 methyl 3 5 dinitrophenyl 4 methyl 3 5 dinitroaniline + H2O + Nitrite  (cytosol)
   Genes: none (spontaneous)

7. N  2 methyl 3 5 dinitrophenyl  4 methyl 3 5 dinitroaniline extrusion pump
   N 2 methyl 3 5 dinitrophenyl 4 methyl 3 5 dinitroaniline [cytosol] + H+ [periplasm] => N 2 methyl 3 5 dinitrophenyl 4 methyl 3 5 dinitroaniline [extracellular space] + H+ [cytosol]
   Genes: WP_079240834.1 and WP_079243098.1

8. TNT nitroreductase Meisenheimer monohydride complex forming
   H+ + NADPH + 2 2 4 6 Trinitrotoluene => NADP+ + 2 2 4 6 Trinitrotoluene Meisenheimer monohydride complex  (cytosol)
   Genes: WP_079242395.1

9. TNT nitroreductase Meisenheimer dihydride complex forming
   H+ + NADPH + 2 2 4 6 Trinitrotoluene Meisenheimer monohydride complex => NADP+ + 2 2 4 6 trinitrotoluene Meisenheimer dihydride complex  (cytosol)
   Genes: WP_079242395.1

10. 2 4 6 trinitrotoluene extrusion pump
   H+ [periplasm] + 2 4 6 Trinitrotoluene [cytosol] => H+ [cytosol] + 2 4 6 Trinitrotoluene [extracellular space]
   Genes: WP_079240834.1 and WP_079243098.1

Subsystem: Xenobiotic tolerance